output_orthofinder_from_HS (PaulineGHG/aucomana): fucose degradation
Organism: an organism or community that the file does not name
3 reactions and 3 genes.

reaction | equation | compartment | EC | gene rule | PMID
FUCISOM-RXN: L-fucose isomerase | α-L-fucopyranose <=> L-fuculose | cytosol | - | ECIAI1_2912 | -
FUCULOKIN-RXN: L-fuculokinase | L-fuculose + ATP => H+ + L-fuculose 1-phosphate + ADP | cytosol | - | ECIAI1_2913 | -
FUCPALDOL-RXN: L-fuculose phosphate aldolase | L-fuculose 1-phosphate => glycerone phosphate + (S)-lactaldehyde | cytosol | - | ECIAI1_2910 | -